ethylene biosynthesis II (microbes) in an organism or community that the file does not name
Subsystem of BL7 (wtscott31/megasphaera-mjr8396c-gem), a genome-scale metabolic model of an organism or community that the file does not name. It holds 7 reactions and 1 gene.

reaction | equation | compartment | EC | gene rule | PMID
rxn00183_c0: L-Glutamate 5-semialdehyde:NAD+ oxidoreductase | H2O + NAD + L-Glutamate5-semialdehyde => 2 H+ + L-Glutamate + NADH | cytosol | 1.2.1.88 | APHX01000023_1_75 | -
rxn02374_c0: L-glutamate 5-semialdehyde dehydratase (spontaneous) | L-Glutamate5-semialdehyde => H2O + H+ + 1-Pyrroline-5-carboxylate | cytosol | - | - | -
rxn00503_c0: (S)-1-pyrroline-5-carboxylate:NAD+ oxidoreductase | 2 H2O + NAD + 1-Pyrroline-5-carboxylate => H+ + L-Glutamate + NADH | cytosol | 1.2.1.88 | APHX01000023_1_75 | -
rxn00504_c0: (S)-1-pyrroline-5-carboxylate:NADP+ oxidoreductase | 2 H2O + NADP + 1-Pyrroline-5-carboxylate => H+ + L-Glutamate + NADPH | cytosol | 1.2.1.88 | APHX01000023_1_75 | -
rxn03071_c0: L-1-Pyrroline-3-hydroxy-5-carboxylate:NAD+ oxidoreductase | 2 H2O + NAD + 3-Hydroxy-L-1-pyrroline-5-carboxylate <=> H+ + NADH + 4-Hydroxy-L-glutamate | cytosol | 1.2.1.88 | APHX01000023_1_75 | -
rxn03072_c0: L-1-Pyrroline-3-hydroxy-5-carboxylate:NADP+ oxidoreductase | 2 H2O + NADP + 3-Hydroxy-L-1-pyrroline-5-carboxylate <=> H+ + NADPH + 4-Hydroxy-L-glutamate | cytosol | 1.2.1.88 | APHX01000023_1_75 | -
rxn03424_c0: L-erythro-4-Hydroxyglutamate:NAD+ oxidoreductase | 2 H+ + NADH + 4-Hydroxy-L-glutamate <=> H2O + NAD + L-4-Hydroxyglutamatesemialdehyde | cytosol | 1.2.1.88 | APHX01000023_1_75 | -